One subsystem of The Consensus Genome-Scale Metabolic Model of Yeast (hongzhonglu/digital_cell_course), a genome-scale metabolic model of Saccharomyces cerevisiae S288C: 4 reactions and 3 genes.

1. aldehyde dehydrogenase (3-aminopropanal, NAD), EC 1.2.1.3
   3-aminopropanal + H2O + NAD -> beta-alanine + 2 H+ + NADH  (cytoplasm)
   Genes: HFD1 or ALD3 or ALD2
   Evidence: PMID 12586697

2. beta-alanine:2-oxoglutarate aminotransferase, EC 2.6.1.19, 2.6.1.55
   2-oxoglutarate + beta-alanine <-> L-glutamate + 3-oxopropanoate  (cytoplasm)
   Note: metabolites observed in metabolomics data (PR #156)

3. 3-Oxopropanoate:NAD+ oxidoreductase (decarboxylating, CoA-acetylating), EC 1.2.1.-, 1.2.1.18, 1.2.1.27
   CoA + NAD + 3-oxopropanoate -> acetyl-CoA + CO2 + NADH  (cytoplasm)
   Note: metabolites observed in metabolomics data (PR #156)

4. 3-Oxopropanoate:NADP+ oxidoreductase (decarboxylating, CoA-acetylating), EC 1.2.1.-, 1.2.1.18
   CoA + NADP(+) + 3-oxopropanoate -> acetyl-CoA + CO2 + NADPH  (cytoplasm)
   Note: metabolites observed in metabolomics data (PR #156)

Subsystem: Beta-alanine metabolism